Riboflavin metabolism in an organism or community that the file does not name
Subsystem of S87_minglc_871_04-11-2021 (andreas-wagner-uzh/community-assembly-2022), a genome-scale metabolic model of an organism or community that the file does not name. It holds 4 reactions.
The model file names no subsystems; reactions are grouped by the subsystem or pathway that their identifiers have in BiGG, VMH, KEGG or MetaCyc, so a group may be only a fragment of its pathway.

1. GTP 7,8-8,9-dihydrolase (pyrophosphate-forming) (R00425)
   3 H2O + GTP -> PPi + for + 25drapp  (cytosol)

2. 2,5-Diamino-6-hydroxy-4-(5-phosphoribosylamino)-pyrimidine (R03459)
   H2O + 25drapp -> NH3 + 5apru  (cytosol)

3. Riboflavin-5-phosphate phosphohydrolase (acid optimum) (R00548)
   H2O + fmn -> Phosphate + Riboflavin  (cytosol)

4. CTP:riboflavin 5'-phosphotransferase (R08574)
   CTP + Riboflavin -> fmn + cdp  (cytosol)